One subsystem of SRR9220534.asm1 (Gibbons-Lab/2021_microbiome_course_data), a genome-scale metabolic model of an organism or community that the file does not name: 8 reactions and 11 genes.
The model file names no subsystems; reactions are grouped by the subsystem or pathway that their identifiers have in BiGG, VMH, KEGG or MetaCyc, so a group may be only a fragment of its pathway.

1. Isocitrate lyase, EC 4.1.3.1
   Isocitrate -> Glyoxylate + Succinate  (cytosol)
   Genes: k141_100_196

2. Malate synthase, EC 2.3.3.9
   Acetyl-CoA + Glyoxylate + H2O -> CoA + H+ + L-Malate  (cytosol)
   Genes: k141_100_197 or k141_108_360

3. Malic enzyme (NAD), EC 1.1.1.38, 1.1.1.39
   L-Malate + NAD+ -> CO2 + NADH + Pyruvate  (cytosol)
   Genes: k141_64_196 or k141_88_15

4. Malic enzyme (NADP), EC 1.1.1.40
   L-Malate + NADP+ -> CO2 + NADPH + Pyruvate  (cytosol)
   Genes: k141_64_196 or k141_88_15

5. Inorganic diphosphatase, EC 3.6.1.1
   H2O + Diphosphate -> H+ + 2 Phosphate  (cytosol)
   Genes: k141_108_128 or k141_108_87 or k141_64_236 or k141_90_23

6. Inorganic triphosphatase, EC 3.6.1.25
   H2O + Inorganic triphosphate -> H+ + Phosphate + Diphosphate  (cytosol)
   Genes: k141_108_87 or k141_64_236

7. Phosphoenolpyruvate carboxylase, EC 4.1.1.31
   CO2 + H2O + Phosphoenolpyruvate -> H+ + Oxaloacetate + Phosphate  (cytosol)
   Genes: k141_46_90

8. Phosphoenolpyruvate carboxykinase, EC 4.1.1.49
   ATP + Oxaloacetate -> ADP + CO2 + Phosphoenolpyruvate  (cytosol)
   Genes: k141_25_136

Subsystem: Anaplerotic Reactions